Leukotriene metabolism in Homo sapiens (part 1 of 2)
Subsystem of blankName (saracardoso/Metabolic_Models), a genome-scale metabolic model of Homo sapiens. It holds 169 reactions and 205 genes.

1. MAR01084, EC 2.3.2.2
   H+ + leukotriene C4 → 5-L-gamma-glutamyl + LTD4  (extracellular)
   Genes: GGT5 or GGT1 or GGTLC2 or GGT7 or GGT2P or GGTLC1 or GGT6
   Evidence: PMID 6122208
   MetaNetX MNXR113275 Closed in the default model.

2. MAR01085, EC 3.4.13.19
   H2O + LTD4 → glycine + leukotriene E4  (extracellular)
   Genes: DPEP1 or DPEP3 or DPEP2
   Evidence: PMID 3563417, 6293969
   KEGG R05055; MetaNetX MNXR109294

3. MAR01088, EC 2.3.1.-
   CoA + H+ + N-acetyl-LTE4 ⇌ acetyl-CoA + leukotriene E4  (cytosol)
   Genes: ZDHHC6 or HHAT or LPCAT2 or NAT14 or SH3GLB1 or ZDHHC8 or PNPLA3 or NAA10 or PORCN or ZDHHC15 or PLA2G15 or ZDHHC2 or YKT6 or NAT9 or NAA40 or LPCAT3 or NAA50 or NAA60 or LPGAT1 or MBOAT7 or PLAAT2 or NAT10 or ZDHHC4 or ESCO1 or MBOAT2 or NAT8 or LIPT1 or LPCAT1 or ZDHHC7 or ZDHHC5 or ZDHHC1 or ZDHHC12 or ZDHHC3 or ZDHHC19 or NAT16 or ZDHHC16 or ESCO2 or MBOAT1 or LCLAT1 or NAA20 or ZDHHC24 or ZDHHC14 or ZDHHC21 or LPCAT4 or ZDHHC13 or ZDHHC22 or MBOAT4 or ZDHHC20 or DGAT2L6 or ZDHHC23 or SATL1 or ZDHHC17 or ZDHHC9 or ZDHHC11 or GLYATL3 or ZDHHC18 or ZDHHC11B or NAA80
   Evidence: PMID 9870464, 9755286, 10833489, 9526099
   MetaNetX MNXR103657

4. MAR01087
   H+ + leukotriene E4 → 11-trans-LTE4  (cytosol)

5. MAR01091, EC 2.3.1.-
   CoA + H+ + N-acetyl-LTE4 ⇌ acetyl-CoA + leukotriene E4  (nucleus)
   Genes: ZDHHC6 or HHAT or LPCAT2 or NAT14 or SH3GLB1 or ZDHHC8 or PNPLA3 or NAA10 or PORCN or ZDHHC15 or PLA2G15 or ZDHHC2 or YKT6 or NAT9 or NAA40 or LPCAT3 or NAA50 or NAA60 or LPGAT1 or MBOAT7 or PLAAT2 or NAT10 or ZDHHC4 or ESCO1 or MBOAT2 or NAT8 or LIPT1 or LPCAT1 or ZDHHC7 or ZDHHC5 or ZDHHC1 or ZDHHC12 or ZDHHC3 or ZDHHC19 or NAT16 or ZDHHC16 or ESCO2 or MBOAT1 or LCLAT1 or NAA20 or ZDHHC24 or ZDHHC14 or ZDHHC21 or LPCAT4 or ZDHHC13 or ZDHHC22 or MBOAT4 or ZDHHC20 or DGAT2L6 or ZDHHC23 or SATL1 or ZDHHC17 or ZDHHC9 or ZDHHC11 or GLYATL3 or ZDHHC18 or ZDHHC11B or NAA80
   Evidence: PMID 9870464, 9755286, 10833489, 9526099
   MetaNetX MNXR103657

6. MAR01093, EC 1.13.11.31, 1.13.11.34
   5,6-epoxytetraene + H2O + NADP+ ⇌ H+ + leukotriene A4 + NADPH + O2  (cytosol)
   Genes: ALOX5 or ALOX12
   Evidence: PMID 10224163, 9870464, 11323741
   MetaNetX MNXR103781

7. MAR01080, EC 3.3.2.6, 3.4.11.6
   H2O + leukotriene A4 → leukotriene B4  (cytosol)
   Genes: LTA4H or RNPEP
   Evidence: PMID 6490615, 2995393
   Rhea 22325, 22324; KEGG R03057; MetaNetX MNXR107919

8. MAR01100, EC 1.1.1.184
   leukotriene B4 + NAD+ → 12-keto-LTB4 + H+ + NADH  (cytosol)
   Genes: DHRS4 or CBR1 or CBR3
   Evidence: PMID 9862787, 11368003, 9799565
   KEGG R03863; MetaNetX MNXR103764, MNXR108484

9. MAR01107, EC 1.14.13.30
   12-keto-LTB4 + H+ + NADPH + O2 → 12-oxo-20-hydroxy-LTB4 + H2O + NADP+  (cytosol)
   Genes: CYP4F11 or CYP4F22 or CYP4F2 or CYP4F8 or CYP4F3
   Evidence: PMID 9799565, 9862787, 11368003
   MetaNetX MNXR103772

10. MAR01109, EC 1.14.13.30
   12-oxo-20-hydroxy-LTB4 + H+ + NADPH + O2 → 12-oxo-20-dihydroxy-LTB4 + H2O + NADP+  (cytosol)
   Genes: CYP4F11 or CYP4F22 or CYP4F2 or CYP4F8 or CYP4F3
   Evidence: PMID 9799565, 9862787, 11368003
   MetaNetX MNXR103773

11. MAR01111, EC 1.14.13.30
   12-oxo-20-dihydroxy-LTB4 + H+ + NADPH + O2 → 12-oxo-20-trihydroxy-LTB4 + H2O + NADP+  (cytosol)
   Genes: CYP4F11 or CYP4F22 or CYP4F2 or CYP4F8 or CYP4F3
   Evidence: PMID 9799565, 9862787, 11368003
   MetaNetX MNXR103774

12. MAR01114
   12-oxo-20-carboxy-LTB4 + H+ + H2O ⇌ 12-oxo-20-trihydroxy-LTB4  (cytosol)
   Evidence: PMID 9799565, 9862787, 11368003
   MetaNetX MNXR103776

13. MAR01113
   12,20-dioxo-LTB4 + H2O ⇌ 12-oxo-20-dihydroxy-LTB4  (cytosol)
   Evidence: PMID 9799565, 9862787, 11368003
   MetaNetX MNXR103775

14. MAR01119, EC 2.5.1.18
   12-keto-LTB4 + GSH ⇌ 12-oxo-c-LTB3  (cytosol)
   Genes: MGST1 or GSTO2 or GSTP1 or MGST2 or GSTT2 or GSTZ1 or GSTT2B or GSTM1 or GSTM5 or GSTM3 or MGST3 or PTGES or GSTO1 or HPGDS or GSTM4 or GSTA4 or GSTA3 or GSTA5 or GSTK1 or GSTM2 or GSTA1 or GSTA2
   Evidence: PMID 8244977
   MetaNetX MNXR103551

15. MAR01123, EC 1.1.1.184
   10,11-dihydro-12R-hydroxy-LTC4 + NADP+ ⇌ 12-oxo-c-LTB3 + H+ + NADPH  (cytosol)
   Genes: DHRS4 or CBR1 or CBR3
   Evidence: PMID 8244977
   MetaNetX MNXR103552

16. MAR01228, EC 1.3.1.-
   12-keto-LTB4 + H+ + NADH → 10,11-dihydro-12-oxo-LTB4 + NAD+  (cytosol)
   Genes: PTGR1 or HSD17B12 or TECRL
   Evidence: PMID 9862787, 8244977
   MetaNetX MNXR103897

17. MAR01231, EC 1.1.1.184
   10,11-dihydro-12-oxo-LTB4 + H+ + NADPH → 10,11-dihydro-LTB4 + NADP+  (cytosol)
   Genes: DHRS4 or CBR1 or CBR3
   Evidence: PMID 9862787, 8244977
   MetaNetX MNXR103900

18. MAR01234, EC 1.14.13.30
   10,11-dihydro-LTB4 + H+ + NADPH + O2 → 20-OH-10,11-dihydro-LTB4 + H2O + NADP+  (cytosol)
   Genes: CYP4F11 or CYP4F22 or CYP4F2 or CYP4F8 or CYP4F3
   Evidence: PMID 9862787, 8244977
   MetaNetX MNXR103902

19. MAR01236, EC 1.14.13.30
   20-OH-10,11-dihydro-LTB4 + H+ + NADPH + O2 → 10,11-dihydro-20-dihydroxy-LTB4 + H2O + NADP+  (cytosol)
   Genes: CYP4F11 or CYP4F22 or CYP4F2 or CYP4F8 or CYP4F3
   Evidence: PMID 9862787, 8244977
   MetaNetX MNXR103904

20. MAR01238, EC 1.14.13.30
   10,11-dihydro-20-dihydroxy-LTB4 + H+ + NADPH + O2 → 10,11-dihydro-20-trihydroxy-LTB4 + H2O + NADP+  (cytosol)
   Genes: CYP4F11 or CYP4F22 or CYP4F2 or CYP4F8 or CYP4F3
   Evidence: PMID 9862787, 8244977
   MetaNetX MNXR103903

21. MAR01241
   10,11-dihydro-20-trihydroxy-LTB4 ⇌ 20-COOH-10,11-dihydro-LTB4 + H+ + H2O  (cytosol)
   MetaNetX MNXR103905

22. MAR01244, EC 1.1.1.184
   20-COOH-10,11-dihydro-LTB4 + NADP+ → 20-COOH-LTB4 + H+ + NADPH  (cytosol)
   Genes: DHRS4 or CBR1 or CBR3
   Evidence: PMID 9862787, 8847485
   MetaNetX MNXR103987

23. MAR01132, EC 1.2.1.3
   20-COOH-LTB4 + 2 H+ + NADH ⇌ 20-oxo-LTB4 + H2O + NAD+  (cytosol)
   Genes: ALDH3A2 or ALDH2 or ALDH1B1 or ALDH9A1 or ALDH7A1
   Evidence: PMID 9799565, 9862787, 11368003
   MetaNetX MNXR103766

24. MAR01129, EC 1.1.1.1
   20-OH-LTB4 + NAD+ ⇌ 20-oxo-LTB4 + H+ + NADH  (cytosol)
   Genes: ADHFE1 or ADH6 or ADH1A or ADH7 or ADH1B or ADH5 or ADH4 or ADH1C
   Evidence: PMID 9862787, 11368003, 9799565
   MetaNetX MNXR103765

25. MAR01248, EC 6.2.1.3
   20-COOH-LTB4 + ATP + CoA → 20-CoA-20-oxo-LTB4 + AMP + PPi  (cytosol)
   Genes: ACSL4 or ACSBG1 or ACSL3 or ACSBG2 or SLC27A2 or ACSL1 or ACSL6 or ACSL5 or MEIKIN
   Evidence: PMID 9784915
   MetaNetX MNXR103965 Closed in the default model.

26. MAR01263, EC 6.2.1.3
   10,11-dihydro-LTB4-CoA + AMP + PPi ⇌ 10,11-dihydro-LTB4 + ATP + CoA  (cytosol)
   Genes: ACSL4 or ACSBG1 or ACSL3 or ACSBG2 or SLC27A2 or ACSL1 or ACSL6 or ACSL5 or MEIKIN
   Evidence: PMID 9784915
   MetaNetX MNXR103910

27. MAR01280, EC 1.1.1.184
   10,11-dihydro-12-epi-LTB4 + NADP+ ⇌ 10,11-dihydro-12-oxo-LTB4 + H+ + NADPH  (cytosol)
   Genes: DHRS4 or CBR1 or CBR3

28. MAR01126, EC 1.14.13.30
   H+ + leukotriene B4 + NADPH + O2 → 20-OH-LTB4 + H2O + NADP+  (cytosol)
   Genes: CYP4F11 or CYP4F22 or CYP4F2 or CYP4F8 or CYP4F3
   KEGG R03866; MetaNetX MNXR108486 Closed in the default model.

29. MAR01137, EC 1.14.13.30
   20-OH-LTB4 + H+ + NADPH + O2 → 20-dihydroxy-LTB4 + H2O + NADP+  (cytosol)
   Genes: CYP4F11 or CYP4F22 or CYP4F2 or CYP4F8 or CYP4F3
   Evidence: PMID 9799565, 9862787, 11368003
   KEGG R03866; MetaNetX MNXR103768

30. MAR01139, EC 1.14.13.30
   20-dihydroxy-LTB4 + H+ + NADPH + O2 → 20-trihydroxy-LTB4 + H2O + NADP+  (cytosol)
   Genes: CYP4F11 or CYP4F22 or CYP4F2 or CYP4F8 or CYP4F3
   Evidence: PMID 9799565, 9862787, 11368003
   MetaNetX MNXR103769

31. MAR01081, EC 4.4.1.20
   GSH + leukotriene A4 → leukotriene C4  (cytosol)
   Genes: LTC4S
   Evidence: PMID 8052639, 7937884
   Rhea 17619, 17617; KEGG R03059; MetaNetX MNXR101248 Closed in the default model.

32. MAR04796, EC 2.3.2.2
   H2O + leukotriene C4 → glutamate + LTD4  (cytosol)
   Genes: GGT5 or GGT1 or GGTLC2 or GGT7 or GGT2P or GGT6 or GGTLC3
   Evidence: PMID 1968061
   KEGG R09875; MetaNetX MNXR100134, MNXR108487 Closed in the default model.

33. MAR01092
   H2O + leukotriene A4 → 12-epi-LTB4  (cytosol)

34. MAR01096, EC 1.13.11.31, 1.13.11.34
   H+ + leukotriene A4 + NADPH + O2 → 5,6-epoxytetraene + H2O + NADP+  (nucleus)
   Genes: ALOX5 or ALOX12
   Evidence: PMID 10224163, 9870464, 11323741
   MetaNetX MNXR103781 Closed in the default model.

35. MAR01098, EC 1.1.1.-
   13,14-dihydro-15-oxo-lipoxin A4 + NADP+ ⇌ 15-oxo-lipoxin A4 + H+ + NADPH  (cytosol)
   Genes: HSD17B14 or HSD3B7 or DHRS2 or HTATIP2 or RDH10 or MDH1B or RDH12 or CBR4 or CTBP1 or RDH13 or BDH2 or HSD11B1L or SDR9C7 or SDR16C5 or HSD11B2 or SDR42E2 or SDR42E1 or WWOX or AKR1C1 or ADH5 or AKR1B10 or HSD17B11 or AKR1C4 or HSD17B8 or AKR1B15 or RDH14
   Evidence: PMID 10837478
   MetaNetX MNXR103587

36. MAR01097, EC 1.1.1.141
   15-oxo-lipoxin A4 + H+ + NADH ⇌ lipoxin A4 + NAD+  (cytosol)
   Genes: HPGD

37. MAR01099, EC 1.1.1.141
   13,14-dihydro-15-oxo-lipoxin A4 + H+ + NADPH ⇌ 13,14-dihydro-lipoxin A4 + NADP+  (cytosol)
   Genes: HPGD

38. MAR01101, EC 1.1.1.184
   leukotriene B4 + NAD+ → 12-keto-LTB4 + H+ + NADH  (mitochondria)
   Genes: DHRS4 or CBR1 or CBR3
   Evidence: PMID 9862787, 11368003, 9799565
   KEGG R03863; MetaNetX MNXR103764, MNXR108484

39. MAR01120, EC 2.5.1.18
   12-keto-LTB4 + GSH ⇌ 12-oxo-c-LTB3  (mitochondria)
   Genes: MGST1 or GSTO2 or GSTP1 or MGST2 or GSTT2 or GSTZ1 or GSTT2B or GSTM1 or GSTM5 or GSTM3 or MGST3 or PTGES or GSTO1 or HPGDS or GSTM4 or GSTA4 or GSTA3 or GSTA5 or GSTK1 or GSTM2 or GSTA1 or GSTA2
   Evidence: PMID 8244977
   MetaNetX MNXR103551

40. MAR01124, EC 1.1.1.184
   10,11-dihydro-12R-hydroxy-LTC4 + NADP+ ⇌ 12-oxo-c-LTB3 + H+ + NADPH  (mitochondria)
   Genes: DHRS4 or CBR1 or CBR3
   Evidence: PMID 8244977
   MetaNetX MNXR103552

41. MAR01229, EC 1.3.1.-
   12-keto-LTB4 + H+ + NADH → 10,11-dihydro-12-oxo-LTB4 + NAD+  (mitochondria)
   Genes: PTGR1 or HSD17B12 or TECRL
   Evidence: PMID 9862787, 8244977
   MetaNetX MNXR103898

42. MAR01232, EC 1.1.1.184
   10,11-dihydro-12-oxo-LTB4 + H+ + NADPH → 10,11-dihydro-LTB4 + NADP+  (mitochondria)
   Genes: DHRS4 or CBR1 or CBR3
   Evidence: PMID 9862787, 8244977
   MetaNetX MNXR103901

43. MAR01264, EC 6.2.1.3
   10,11-dihydro-LTB4-CoA + AMP + PPi ⇌ 10,11-dihydro-LTB4 + ATP + CoA  (mitochondria)
   Genes: ACSL4 or ACSBG1 or ACSL3 or ACSBG2 or SLC27A2 or ACSL1 or ACSL6 or ACSL5 or MEIKIN
   Evidence: PMID 9784915
   MetaNetX MNXR103911

44. MAR01281, EC 1.1.1.184
   10,11-dihydro-12-epi-LTB4 + NADP+ ⇌ 10,11-dihydro-12-oxo-LTB4 + H+ + NADPH  (mitochondria)
   Genes: DHRS4 or CBR1 or CBR3

45. MAR01102, EC 1.1.1.184
   leukotriene B4 + NADP+ → 12-keto-LTB4 + H+ + NADPH  (mitochondria)
   Genes: DHRS4 or CBR1 or CBR3
   Evidence: PMID 7929234, 1326548
   KEGG R03864; MetaNetX MNXR103916, MNXR108485

46. MAR01103, EC 1.1.1.184
   leukotriene B4 + NAD+ → 12-keto-LTB4 + H+ + NADH  (endoplasmic reticulum)
   Genes: DHRS4 or CBR1 or CBR3
   Evidence: PMID 9862787, 11368003, 9799565
   KEGG R03863; MetaNetX MNXR103764, MNXR108484

47. MAR01108, EC 1.14.13.30
   12-keto-LTB4 + H+ + NADPH + O2 → 12-oxo-20-hydroxy-LTB4 + H2O + NADP+  (endoplasmic reticulum)
   Genes: CYP4F11 or CYP4F22 or CYP4F2 or CYP4F8 or CYP4F3
   Evidence: PMID 9799565, 9862787, 11368003
   MetaNetX MNXR103772

48. MAR01110, EC 1.14.13.30
   12-oxo-20-hydroxy-LTB4 + H+ + NADPH + O2 → 12-oxo-20-dihydroxy-LTB4 + H2O + NADP+  (endoplasmic reticulum)
   Genes: CYP4F11 or CYP4F22 or CYP4F2 or CYP4F8 or CYP4F3
   Evidence: PMID 9799565, 9862787, 11368003
   MetaNetX MNXR103773

49. MAR01112, EC 1.14.13.30
   12-oxo-20-dihydroxy-LTB4 + H+ + NADPH + O2 → 12-oxo-20-trihydroxy-LTB4 + H2O + NADP+  (endoplasmic reticulum)
   Genes: CYP4F11 or CYP4F22 or CYP4F2 or CYP4F8 or CYP4F3
   Evidence: PMID 9799565, 9862787, 11368003
   MetaNetX MNXR103774

50. MAR01115
   12-oxo-20-carboxy-LTB4 + H+ + H2O ⇌ 12-oxo-20-trihydroxy-LTB4  (endoplasmic reticulum)
   Evidence: PMID 9799565, 9862787, 11368003

51. MAR01121, EC 2.5.1.18
   12-keto-LTB4 + GSH ⇌ 12-oxo-c-LTB3  (endoplasmic reticulum)
   Genes: MGST1 or GSTO2 or GSTP1 or MGST2 or GSTT2 or GSTZ1 or GSTT2B or GSTM1 or GSTM5 or GSTM3 or MGST3 or PTGES or GSTO1 or HPGDS or GSTM4 or GSTA4 or GSTA3 or GSTA5 or GSTK1 or GSTM2 or GSTA1 or GSTA2
   Evidence: PMID 8244977
   MetaNetX MNXR103551

52. MAR01105, EC 1.1.1.184
   leukotriene B4 + NADP+ → 12-keto-LTB4 + H+ + NADPH  (peroxisome)
   Genes: DHRS4 or CBR1 or CBR3
   Evidence: PMID 7929234, 1326548
   KEGG R03864; MetaNetX MNXR103916, MNXR108485

53. MAR01122, EC 2.5.1.18
   12-keto-LTB4 + GSH ⇌ 12-oxo-c-LTB3  (peroxisome)
   Genes: MGST1 or GSTO2 or GSTP1 or MGST2 or GSTT2 or GSTZ1 or GSTT2B or GSTM1 or GSTM5 or GSTM3 or MGST3 or PTGES or GSTO1 or HPGDS or GSTM4 or GSTA4 or GSTA3 or GSTA5 or GSTK1 or GSTM2 or GSTA1 or GSTA2
   Evidence: PMID 8244977
   MetaNetX MNXR103551

54. MAR01125, EC 1.1.1.184
   10,11-dihydro-12R-hydroxy-LTC4 + NADP+ ⇌ 12-oxo-c-LTB3 + H+ + NADPH  (peroxisome)
   Genes: DHRS4 or CBR1 or CBR3
   Evidence: PMID 8244977
   MetaNetX MNXR103552

55. MAR01230, EC 1.3.1.-
   12-keto-LTB4 + H+ + NADH → 10,11-dihydro-12-oxo-LTB4 + NAD+  (peroxisome)
   Genes: PTGR1 or HSD17B12 or TECRL
   Evidence: PMID 9862787, 8244977
   MetaNetX MNXR103898

56. MAR01233, EC 1.1.1.184
   10,11-dihydro-12-oxo-LTB4 + H+ + NADPH → 10,11-dihydro-LTB4 + NADP+  (peroxisome)
   Genes: DHRS4 or CBR1 or CBR3
   Evidence: PMID 9862787, 8244977
   MetaNetX MNXR103901

57. MAR01266, EC 6.2.1.3
   10,11-dihydro-LTB4-CoA + AMP + PPi ⇌ 10,11-dihydro-LTB4 + ATP + CoA  (peroxisome)
   Genes: ACSL4 or ACSBG1 or ACSL3 or ACSBG2 or SLC27A2 or ACSL1 or ACSL6 or ACSL5 or MEIKIN
   Evidence: PMID 9784915
   MetaNetX MNXR103911

58. MAR01282, EC 1.1.1.184
   10,11-dihydro-12-epi-LTB4 + NADP+ ⇌ 10,11-dihydro-12-oxo-LTB4 + H+ + NADPH  (peroxisome)
   Genes: DHRS4 or CBR1 or CBR3

59. MAR01106, EC 1.1.1.184
   leukotriene B4 + NAD+ → 12-keto-LTB4 + H+ + NADH  (peroxisome)
   Genes: DHRS4 or CBR1 or CBR3
   Evidence: PMID 9862787, 11368003, 9799565
   KEGG R03863; MetaNetX MNXR103764, MNXR108484

60. MAR01116, EC 1.1.1.184
   12-oxo-10,11-dihydro-20-COOH-LTB4 + NADP+ ⇌ 12-oxo-20-carboxy-LTB4 + H+ + NADPH  (cytosol)
   Genes: DHRS4 or CBR1 or CBR3
   Evidence: PMID 8244977, 9862787
   MetaNetX MNXR103986

61. MAR01117, EC 1.1.1.184
   12-oxo-10,11-dihydro-20-COOH-LTB4 + NADP+ ⇌ 12-oxo-20-carboxy-LTB4 + H+ + NADPH  (endoplasmic reticulum)
   Genes: DHRS4 or CBR1 or CBR3
   Evidence: PMID 8244977, 9862787
   MetaNetX MNXR103986

62. MAR01127, EC 1.14.13.30
   H+ + leukotriene B4 + NADPH + O2 → 20-OH-LTB4 + H2O + NADP+  (mitochondria)
   Genes: CYP4F11 or CYP4F22 or CYP4F2 or CYP4F8 or CYP4F3
   KEGG R03866; MetaNetX MNXR108486 Closed in the default model.

63. MAR01130, EC 1.1.1.1
   20-OH-LTB4 + NAD+ → 20-oxo-LTB4 + H+ + NADH  (mitochondria)
   Genes: ADHFE1 or ADH6 or ADH1A or ADH7 or ADH1B or ADH5 or ADH4 or ADH1C
   Evidence: PMID 9862787, 11368003, 9799565
   MetaNetX MNXR103765 Closed in the default model.

64. MAR01128, EC 1.14.13.30
   H+ + leukotriene B4 + NADPH + O2 → 20-OH-LTB4 + H2O + NADP+  (endoplasmic reticulum)
   Genes: CYP4F11 or CYP4F22 or CYP4F2 or CYP4F8 or CYP4F3
   KEGG R03866; MetaNetX MNXR108486 Closed in the default model.

65. MAR01131, EC 1.1.1.1
   20-OH-LTB4 + NAD+ → 20-oxo-LTB4 + H+ + NADH  (endoplasmic reticulum)
   Genes: ADHFE1 or ADH6 or ADH1A or ADH7 or ADH1B or ADH5 or ADH4 or ADH1C
   Evidence: PMID 9862787, 11368003, 9799565
   MetaNetX MNXR103765 Closed in the default model.

66. MAR01138, EC 1.14.13.30
   20-OH-LTB4 + H+ + NADPH + O2 → 20-dihydroxy-LTB4 + H2O + NADP+  (endoplasmic reticulum)
   Genes: CYP4F11 or CYP4F22 or CYP4F2 or CYP4F8 or CYP4F3
   Evidence: PMID 9799565, 9862787, 11368003
   KEGG R03866; MetaNetX MNXR103768 Closed in the default model.

67. MAR01136
   20-dihydroxy-LTB4 → 20-oxo-LTB4 + H2O  (endoplasmic reticulum)
   Evidence: PMID 9799565, 9862787, 11368003
   MetaNetX MNXR103771 Closed in the default model.

68. MAR01140, EC 1.14.13.30
   20-dihydroxy-LTB4 + H+ + NADPH + O2 → 20-trihydroxy-LTB4 + H2O + NADP+  (endoplasmic reticulum)
   Genes: CYP4F11 or CYP4F22 or CYP4F2 or CYP4F8 or CYP4F3
   Evidence: PMID 9799565, 9862787, 11368003
   MetaNetX MNXR103769 Closed in the default model.

69. MAR01134, EC 1.2.1.3
   20-COOH-LTB4 + 2 H+ + NADH → 20-oxo-LTB4 + H2O + NAD+  (endoplasmic reticulum)
   Genes: ALDH3A2 or ALDH2 or ALDH1B1 or ALDH9A1 or ALDH7A1
   Evidence: PMID 9799565, 9862787, 11368003
   MetaNetX MNXR103766 Closed in the default model.

70. MAR01142
   20-COOH-LTB4 + H+ + H2O → 20-trihydroxy-LTB4  (endoplasmic reticulum)
   Evidence: PMID 9799565, 9862787, 11368003
   MetaNetX MNXR103770 Closed in the default model.

71. MAR01146, EC 1.1.1.184
   5-oxo-6-trans-LTB4 + H+ + NADPH ⇌ 6-trans-LTB4 + NADP+  (cytosol)
   Genes: DHRS4 or CBR1 or CBR3
   Evidence: PMID 9694844
   MetaNetX MNXR103868

72. MAR01147, EC 1.1.1.184
   5-oxo-6-trans-LTB4 + H+ + NADPH ⇌ 6-trans-LTB4 + NADP+  (mitochondria)
   Genes: DHRS4 or CBR1 or CBR3
   Evidence: PMID 9694844
   MetaNetX MNXR103869

73. MAR01148, EC 1.1.1.184
   5-oxo-6-trans-LTB4 + H+ + NADPH ⇌ 6-trans-LTB4 + NADP+  (peroxisome)
   Genes: DHRS4 or CBR1 or CBR3
   Evidence: PMID 9694844
   MetaNetX MNXR103869

74. MAR01149
   5-oxo-6-trans-LTB4 + H+ + NADPH ⇌ 6,7-dihydro-5-oxo-LTB4 + NADP+  (cytosol)
   Genes: CYP3A43 or CYP2D6 or CYP3A5 or CYP2C18 or CYP2E1 or CYP2J2 or CYP19A1 or CYP1B1 or CYP2C9 or CYP2C8 or CYP1A1 or CYP1A2 or CYP4B1 or CYP2U1 or CYP3A4 or CYP3A7 or CYP2S1 or CYP4F11 or CYP4Z1 or CYP4F12 or CYP4X1 or CYP4F8 or CYP2B6 or CYP2F1 or CYP2A13 or CYP2A7 or CYP2A6 or CYP3A7-CYP3A51P
   MetaNetX MNXR103870

75. MAR01153, EC 1.14.14.1
   6,7-dihydro-5-oxo-LTB4 + H+ + NADPH ⇌ 6,7-dihydro-LTB4 + NADP+  (cytosol)
   Genes: CYP3A43 or CYP2D6 or CYP3A5 or CYP2C18 or CYP2E1 or CYP2J2 or CYP19A1 or CYP1B1 or CYP2C9 or CYP2C8 or CYP1A1 or CYP1A2 or CYP4B1 or CYP2U1 or CYP3A4 or CYP3A7 or CYP2C19 or CYP2S1 or CYP4F11 or CYP4Z1 or CYP4F12 or CYP4X1 or CYP4F8 or CYP2B6 or CYP2F1 or CYP2A13 or CYP2A7 or CYP2A6 or CYP3A7-CYP3A51P
   Evidence: PMID 9694844
   MetaNetX MNXR103871

76. MAR01157, EC 6.2.1.3
   5-oxo-12(R)-hydroxy-eicosa-(8E,10E,14Z)-trienoyl-CoA + AMP + PPi ⇌ 6,7-dihydro-5-oxo-LTB4 + ATP + CoA  (cytosol)
   Genes: ACSL4 or ACSBG1 or ACSL3 or ACSBG2 or SLC27A2 or ACSL1 or ACSL6 or ACSL5 or MEIKIN
   Evidence: PMID 9784915
   MetaNetX MNXR103873

77. MAR01150
   5-oxo-6-trans-LTB4 + H+ + NADPH ⇌ 6,7-dihydro-5-oxo-LTB4 + NADP+  (mitochondria)
   Genes: CYP3A43 or CYP2D6 or CYP3A5 or CYP2C18 or CYP2E1 or CYP2J2 or CYP19A1 or CYP1B1 or CYP2C9 or CYP2C8 or CYP1A1 or CYP1A2 or CYP4B1 or CYP2U1 or CYP3A4 or CYP3A7 or CYP2S1 or CYP4F11 or CYP4Z1 or CYP4F12 or CYP4X1 or CYP4F8 or CYP2B6 or CYP2F1 or CYP2A13 or CYP2A7 or CYP2A6 or CYP3A7-CYP3A51P
   MetaNetX MNXR103870

78. MAR01154, EC 1.14.14.1
   6,7-dihydro-5-oxo-LTB4 + H+ + NADPH ⇌ 6,7-dihydro-LTB4 + NADP+  (mitochondria)
   Genes: CYP3A43 or CYP2D6 or CYP3A5 or CYP2C18 or CYP2E1 or CYP2J2 or CYP19A1 or CYP1B1 or CYP2C9 or CYP2C8 or CYP1A1 or CYP1A2 or CYP4B1 or CYP2U1 or CYP3A4 or CYP3A7 or CYP2C19 or CYP2S1 or CYP4F11 or CYP4Z1 or CYP4F12 or CYP4X1 or CYP4F8 or CYP2B6 or CYP2F1 or CYP2A13 or CYP2A7 or CYP2A6 or CYP3A7-CYP3A51P
   Evidence: PMID 9694844

79. MAR01151
   5-oxo-6-trans-LTB4 + H+ + NADPH ⇌ 6,7-dihydro-5-oxo-LTB4 + NADP+  (endoplasmic reticulum)
   Genes: CYP3A43 or CYP2D6 or CYP3A5 or CYP2C18 or CYP2E1 or CYP2J2 or CYP19A1 or CYP1B1 or CYP2C9 or CYP2C8 or CYP1A1 or CYP1A2 or CYP4B1 or CYP2U1 or CYP3A4 or CYP3A7 or CYP2S1 or CYP4F11 or CYP4Z1 or CYP4F12 or CYP4X1 or CYP4F8 or CYP2B6 or CYP2F1 or CYP2A13 or CYP2A7 or CYP2A6 or CYP3A7-CYP3A51P
   MetaNetX MNXR103870

80. MAR01155, EC 1.14.14.1
   6,7-dihydro-5-oxo-LTB4 + H+ + NADPH ⇌ 6,7-dihydro-LTB4 + NADP+  (endoplasmic reticulum)
   Genes: CYP3A43 or CYP2D6 or CYP3A5 or CYP2C18 or CYP2E1 or CYP2J2 or CYP19A1 or CYP1B1 or CYP2C9 or CYP2C8 or CYP1A1 or CYP1A2 or CYP4B1 or CYP2U1 or CYP3A4 or CYP3A7 or CYP2C19 or CYP2S1 or CYP4F11 or CYP4Z1 or CYP4F12 or CYP4X1 or CYP4F8 or CYP2B6 or CYP2F1 or CYP2A13 or CYP2A7 or CYP2A6 or CYP3A7-CYP3A51P
   Evidence: PMID 9694844
   MetaNetX MNXR103871

81. MAR01152
   5-oxo-6-trans-LTB4 + H+ + NADPH ⇌ 6,7-dihydro-5-oxo-LTB4 + NADP+  (peroxisome)
   Genes: CYP3A43 or CYP2D6 or CYP3A5 or CYP2C18 or CYP2E1 or CYP2J2 or CYP19A1 or CYP1B1 or CYP2C9 or CYP2C8 or CYP1A1 or CYP1A2 or CYP4B1 or CYP2U1 or CYP3A4 or CYP3A7 or CYP2S1 or CYP4F11 or CYP4Z1 or CYP4F12 or CYP4X1 or CYP4F8 or CYP2B6 or CYP2F1 or CYP2A13 or CYP2A7 or CYP2A6 or CYP3A7-CYP3A51P
   MetaNetX MNXR103870

82. MAR01156, EC 1.14.14.1
   6,7-dihydro-5-oxo-LTB4 + H+ + NADPH ⇌ 6,7-dihydro-LTB4 + NADP+  (peroxisome)
   Genes: CYP3A43 or CYP2D6 or CYP3A5 or CYP2C18 or CYP2E1 or CYP2J2 or CYP19A1 or CYP1B1 or CYP2C9 or CYP2C8 or CYP1A1 or CYP1A2 or CYP4B1 or CYP2U1 or CYP3A4 or CYP3A7 or CYP2C19 or CYP2S1 or CYP4F11 or CYP4Z1 or CYP4F12 or CYP4X1 or CYP4F8 or CYP2B6 or CYP2F1 or CYP2A13 or CYP2A7 or CYP2A6 or CYP3A7-CYP3A51P
   Evidence: PMID 9694844

83. MAR01158, EC 6.2.1.3
   5-oxo-12(R)-hydroxy-eicosa-(8E,10E,14Z)-trienoyl-CoA + AMP + PPi → 6,7-dihydro-5-oxo-LTB4 + ATP + CoA  (mitochondria)
   Genes: ACSL4 or ACSBG1 or ACSL3 or ACSBG2 or SLC27A2 or ACSL1 or ACSL6 or ACSL5 or MEIKIN
   Evidence: PMID 9784915
   MetaNetX MNXR103874 Closed in the default model.